One subsystem of 1206745.3 (emmamglass/PATHGENN), a genome-scale metabolic model of Helicobacter cinaedi CCUG 18818 = ATCC BAA-847: 20 reactions and 23 genes.
The model file names no subsystems; reactions are grouped by the subsystem or pathway that their identifiers have in BiGG, VMH, KEGG or MetaCyc, so a group may be only a fragment of its pathway.
The model names genes by KEGG entries, such as pth:PTH_2281. These are probably homologs, not this organism's own genes.

1. chitobiose N-acetylglucosaminohydrolase, EC 3.2.1.52
   Chitobiose + H2O <=> 2 N-Acetyl-beta-D-glucosamine  (cytosol)
   Genes: pth:PTH_2281

2. Phosphoglucosamine Mutase, EC 5.4.2.10
   D-Glucosamine phosphate <=> D-Glucosamine1-phosphate  (cytosol)
   Genes: hcp:HCN_0901

3. Glucosamine-1-Phosphate N-Acetyltransferase, EC 2.3.1.157
   Acetyl-CoA + D-Glucosamine1-phosphate => CoA + H+ + N-Acetyl-D-glucosamine1-phosphate  (cytosol)
   Genes: hcb:HCBAA847_0156

4. Udp-N-Acetylglucosamine Diphosphorylase, EC 2.7.7.23
   N-Acetyl-D-glucosamine1-phosphate + UTP <=> PPi + UDP-N-acetylglucosamine  (cytosol)
   Genes: hcb:HCBAA847_0156

5. UDP-N-acetyl-D-glucosamine 2-epimerase, EC 5.1.3.14
   UDP-N-acetylglucosamine <=> UDP-N-acetyl-D-mannosamine  (cytosol)
   Genes: tped:TPE_0195 or csh:Closa_2918 or rpon:G3256_17725

6. Udp-N-Acetylglucosamine Hydro-Lyase (Inverting; Udp-2-Acetamido-2,6-Dideoxy-Beta-L-Arabino-Hexos-4-Ulose-Forming), EC 4.2.1.115
   UDP-N-acetylglucosamine => UDP-2-acetamido-2,6-dideoxy-beta-L-arabino-4-hexulose + H2O  (cytosol)
   Genes: hcp:HCN_1966

7. Udp-4-Amino-4,6-Dideoxy-N-Acetyl-Beta-L-Altrosamine:2-Oxoglutarate Aminotransferase, EC 2.6.1.92
   UDP-2-acetamido-4-amino-2,4,6-trideoxy-beta-L-altrose + 2-Oxoglutarate <=> UDP-2-acetamido-2,6-dideoxy-beta-L-arabino-4-hexulose + L-Glutamate  (cytosol)
   Genes: hcb:HCBAA847_1760 or sulr:B649_00710 or mcub:MCBB_1288

8. rxn07474, EC 2.6.1.87, 2.6.1.92
   UDP-L-Ara4O + L-Glutamate <=> UDP-L-Ara4N + 2-Oxoglutarate  (cytosol)
   Genes: geo:Geob_1552

9. Phosphoenolpyruvate:Udp-N-Acetyl-D-Glucosamine 1-Carboxyvinyl-Transferase, EC 2.5.1.7
   UDP-N-acetylglucosamine + Phosphoenolpyruvate => UDP-N-acetylglucosamine enolpyruvate + Phosphate  (cytosol)
   Genes: hcp:HCN_0401

10. UDP-N-acetylmuramate:NADP+ oxidoreductase, EC 1.1.1.158, 1.3.1.98
   NADP + UDP-MurNAc <=> UDP-N-acetylglucosamine enolpyruvate + NADPH + H+  (cytosol)
   Genes: hcb:HCBAA847_1325

11. UDP-N-acetylmuramate:NADP+ oxidoreductase, EC 1.1.1.158, 1.3.1.98
   UDP-MurNAc + NAD <=> NADH + H+ + UDP-N-acetylglucosamine enolpyruvate  (cytosol)
   Genes: hcb:HCBAA847_1325

12. phosphoenolpyruvate:2,4-bis(acetylamino)-2,4,6-trideoxy-beta-L-altropyranose transferase (phosphate-hydrolysing, 2,7-acetylamino-transfering, 2-carboxy-2-oxoethyl-forming), EC 2.5.1.97
   2,4-Bis(acetamido)-2,4,6-trideoxy-beta-L-altropyranose + H2O + Phosphoenolpyruvate => 5,7-Bis(acetylamino)-3,5,7,9-tetradeoxy-L-glycero-alpha-L-manno-2-nonulopyranosonic acid + Phosphate  (cytosol)
   Genes: hcp:HCN_1783

13. CTP:pseudaminate cytidylyltransferase, EC 2.7.7.81
   CTP + 5,7-Bis(acetylamino)-3,5,7,9-tetradeoxy-L-glycero-alpha-L-manno-2-nonulopyranosonic acid => CMP-5,7-diacetamido-3,5,7,9-tetradeoxy-L-glycero-alpha-L-manno-non-2-ulopyranosonate + PPi + H+  (cytosol)
   Genes: abx:ABK1_0088 or hcb:HCBAA847_2061 or ebf:D782_1587

14. acetyl-CoA:UDP-4-amino-4,6-dideoxy-N-acetyl-beta-L-altrosamine 4-N-acetyltransferase, EC 2.3.1.-, 2.3.1.202
   Acetyl-CoA + UDP-2-acetamido-4-amino-2,4,6-trideoxy-beta-L-altrose => UDP-2,4-bis(acetamido)-2,4,6-trideoxy-beta-L-altropyranose + CoA + H+  (cytosol)
   Genes: hcp:HCN_1784

15. Udp-4-Deoxy-4-Formamido-L-Arabinose:Undecaprenyl-Phosphate 4-Deoxy-4-Formamido-L-Arabinosyltransferase, EC 2.4.2.-, 2.7.8.30
   UDP-L-Ara4FN + H+ + Undecaprenylphosphate <=> Undecaprenyl phosphate alpha-L-Ara4FN + UDP  (cytosol)
   Genes: pne:Pnec_0439 or rvi:RVIR1_03430

16. rxn04703, EC 1.1.1.-
   H2O + 2 NAD + UDP-N-acetyl-D-galactosamine <=> UDP-N-acetyl-D-galactosaminuronic acid + 2 NADH + 3 H+  (cytosol)
   Genes: hcp:HCN_0854

17. phosphoenolpyruvate:N-acetyl-D-mannosamine C-(1-carboxyvinyl)transferase (phosphate-hydrolysing, 2-carboxy-2-oxoethyl-forming), EC 2.5.1.56
   N-Acetyl-D-mannosamine + H2O + Phosphoenolpyruvate => 5-acetamido-3,5-dideoxy-D-glycero-beta-D-galacto-non-2-ulopyranosonate + Phosphate  (cytosol)
   Genes: sbz:A464_2222

18. CTP:N-acetylneuraminate cytidylyltransferase, EC 2.7.7.43
   5-acetamido-3,5-dideoxy-D-glycero-beta-D-galacto-non-2-ulopyranosonate + CTP => CMP-N-acetylneuraminate + PPi + H+  (cytosol)
   Genes: rgn:RGna_11990

19. Phosphoenolpyruvate:N-Acetyl-D-Mannosamine-6-Phosphate C-(1-Carboxyvinyl)Transferase (Phosphate-Hydrolysing, 2-Carboxy-2-Oxoethyl-Forming), EC 2.5.1.56, 2.5.1.57
   N-Acetylmannosamine 6-phosphate + H2O + Phosphoenolpyruvate => N-Acetylneuraminate 9-phosphate + Phosphate  (cytosol)
   Genes: sbz:A464_2222

20. Ctp:N-Glycoloylneuraminate Cytidylyltransferase, EC 2.7.7.43
   NeuNGc + CTP => CMP-NeuNGc + PPi + H+  (cytosol)
   Genes: rgn:RGna_11990

Subsystem: Amino sugar and nucleotide sugar metabolism